Reactions with no subsystem in an organism or community that the file does not name (part 2 of 2)
Subsystem of model_delbrueckii (saranicolesousa/S4WC), a genome-scale metabolic model of an organism or community that the file does not name. It holds 446 reactions and 156 genes.

230. dGTP:pyruvate 2-O-phosphotransferase (2.7.1.40)
   dGDP(3-) + H+ + phosphonatoenolpyruvate → dGTP(4-) + pyruvate  (mitochondrion)
   Genes: CCE94265

231. GTP:pyruvate 2-O-phosphotransferase (2.7.1.40)
   GDP(3-) + H+ + phosphonatoenolpyruvate → GTP(4-) + pyruvate  (mitochondrion)
   Genes: CCE94265

232. (3.6.1.5|3.6.5.1|3.6.5.2|3.6.5.3|3.6.5.4|3.6.5.5|3.6.5.6)
   GTP(4-) + water → GDP(3-) + H+ + hydrogenphosphate  (mitochondrion)
   Genes: CCE94171

233. ATP:1-phosphatidyl-1D-myo-inositol 3-phosphotransferase (2.7.1.137|2.7.1.154)
   ATP(4-) + 1-phosphatidyl-1D-myo-inositol(1-) → 1-phosphatidyl-1D-myo-inositol 3-phosphate(3-) + ADP(3-) + H+  (mitochondrion)
   Genes: CCE92233 or CCE91559

234. 1-Phosphatidyl-1D-myo-inositol 3-phosphate 3-phosphohydrolase (3.1.3.64|3.1.3.67)
   water + 1-phosphatidyl-1D-myo-inositol 3-phosphate(3-) → hydrogenphosphate + 1-phosphatidyl-1D-myo-inositol(1-)  (mitochondrion)
   Genes: CCE90632

235. ATP:D-glyceraldehyde 3-phosphotransferase (2.7.1.28)
   ATP(4-) + D-glyceraldehyde → ADP(3-) + D-glyceraldehyde 3-phosphate(2-) + H+  (mitochondrion)
   Genes: CCE90907 or CCE91668

236. glyceraldehyde 3-phosphate phosphatase (3.1.3.-)
   D-glyceraldehyde 3-phosphate(2-) + water → D-glyceraldehyde + hydrogenphosphate  (mitochondrion)

237. Fructose-6-phosphate aldolase (4.1.2.13)_0_1_1_0_0
   beta-D-fructofuranose 6-phosphate(2-) ⇌ dihydroxyacetone + D-glyceraldehyde 3-phosphate(2-)  (mitochondrion)

238. ATP:glycerone phosphotransferase (2.7.1.29)_0_1_1_0_0
   dihydroxyacetone + ATP(4-) → glycerone phosphate + ADP(3-) + H+  (mitochondrion)
   Genes: CCE90907 or CCE91668

239. sedoheptulose 1.7-bisphosphate D-glyceraldehyde-3-phosphate-lyase (4.1.2.13)_0_1_1_0_0
   D-erythrose 4-phosphate(2-) + glycerone phosphate ⇌ sedoheptulose 1,7-bisphosphate(4-)  (mitochondrion)
   Genes: CCE90795

240. Sedoheptulose 1.7-bisphosphate 1-phosphohydrolase (3.1.3.11|3.1.3.37)_0_1_1_0_0
   sedoheptulose 1,7-bisphosphate(4-) + water → hydrogenphosphate + sedoheptulose 7-phosphate(2-)  (mitochondrion)
   Genes: CCE92747

241. sedoheptulose-7-phosphate:D-glyceraldehyde-3-phosphate glycolaldehyde transferase (2.2.1.1)_0_1_0_0_0
   aldehydo-D-ribose 5-phosphate(2-) + D-xylulose 5-phosphate ⇌ sedoheptulose 7-phosphate(2-) + D-glyceraldehyde 3-phosphate(2-)  (mitochondrion)
   Genes: CCE91403

242. 2-deoxy-D-ribose-5-phosphate acetaldehyde-lyase (D-glyceraldehyde-3-phosphate-forming) (4.1.2.4)_0_1_1_0_0
   acetaldehyde + D-glyceraldehyde 3-phosphate(2-) ⇌ 2-deoxy-D-ribose 5-phosphate  (mitochondrion)
   Genes: CCE91964

243. D-Fructose 6-phosphate:D-glyceraldehyde-3-phosphate glycolaldehyde transferase (2.2.1.1)_0_1_0_0_0
   D-erythrose 4-phosphate(2-) + D-xylulose 5-phosphate ⇌ beta-D-fructofuranose 6-phosphate(2-) + D-glyceraldehyde 3-phosphate(2-)  (mitochondrion)
   Genes: CCE91403

244. sedoheptulose-7-phosphate:D-glyceraldehyde-3-phosphate glyceronetransferase (2.2.1.2)_0_1_1_0_0
   D-glyceraldehyde 3-phosphate(2-) + sedoheptulose 7-phosphate(2-) ⇌ D-erythrose 4-phosphate(2-) + beta-D-fructofuranose 6-phosphate(2-)  (mitochondrion)
   Genes: CCE92430

245. D-glyceraldehyde-3-phosphate aldose-ketose-isomerase (5.3.1.1)_0_1_0_0_0
   glycerone phosphate ⇌ D-glyceraldehyde 3-phosphate(2-)  (mitochondrion)
   Genes: CCE91922

246. ATP:4-amino-5-hydroxymethyl-2-methylpyrimidine 5-phosphotransferase (2.7.1.49)
   4-amino-5-hydroxymethyl-2-methylpyrimidine + ATP(4-) → 4-amino-2-methyl-5-phosphonatooxymethylpyrimidine(2-) + ADP(3-) + H+  (mitochondrion)
   Genes: CCE92033

247. ATP:4-amino-2-methyl-5-phosphomethylpyrimidine phosphotransferase (2.7.4.7)
   4-amino-2-methyl-5-phosphonatooxymethylpyrimidine(2-) + ATP(4-) → 4-amino-2-methyl-5-diphosphonatooxymethylpyrimidine(3-) + ADP(3-)  (mitochondrion)
   Genes: CCE92033

248. 2-methyl-4-amino-5-hydroxymethylpyrimidine-diphosphate:4-methyl-5-(2-phosphoethyl)-thiazole 2-methyl-4-aminopyridine-5-methenyltransferase (2.5.1.3)
   4-methyl-5-(2-phosphonatooxyethyl)thiazole(2-) + 4-amino-2-methyl-5-diphosphonatooxymethylpyrimidine(3-) + H+ → diphosphate(3-) + thiamine(+) monophosphate(2-)  (mitochondrion)
   Genes: CCE92783

249. thiamin monophosphate phosphohydrolase (3.1.3.1|3.1.3.2|3.1.3.100)
   water + thiamine(+) monophosphate(2-) → hydrogenphosphate + thiamine(1+)  (mitochondrion)
   Genes: CCE93372 or CCE92831

250. Thiamin hydrolase (3.5.99.2)
   water + thiamine(1+) → 4-amino-5-hydroxymethyl-2-methylpyrimidine + 5-(2-hydroxyethyl)-4-methylthiazole + H+  (mitochondrion)
   Genes: CCE92033

251. ATP:4-methyl-5-(2-hydroxyethyl)-thiazole 2-phosphotransferase (2.7.1.50)
   5-(2-hydroxyethyl)-4-methylthiazole + ATP(4-) → 4-methyl-5-(2-phosphonatooxyethyl)thiazole(2-) + ADP(3-) + H+  (mitochondrion)
   Genes: CCE92783

252. ATP:L-aspartate 4-phosphotransferase (2.7.2.4)
   L-aspartate + ATP(4-) → 4-phosphonato-L-aspartic acid(2-) + ADP(3-)  (mitochondrion)
   Genes: CCE94078

253. 1-(5-phospho-D-ribosyl)-5-amino-4-imidazolecarboxylate carboxy-lyase (4.1.1.21)
   5-amino-1-(5-phosphonato-D-ribosyl)imidazol-3-ium + ATP(4-) + carbon dioxide + water → 5-amino-1-(5-phosphonato-D-ribosyl)imidazolium-4-carboxylate(2-) + ADP(3-) + 2 H+ + hydrogenphosphate  (mitochondrion)
   Genes: CCE91830

254. phosphoribosylaminoimidazole carboxylase (4.1.1.21)
   5-amino-1-(5-phosphonato-D-ribosyl)imidazol-3-ium + carbon dioxide ⇌ 5-amino-1-(5-phosphonato-D-ribosyl)imidazolium-4-carboxylate(2-) + H+  (mitochondrion)
   Genes: CCE91830

255. ATP diphosphate-lyase (cyclizing; 3'.5'-cyclic-AMP-forming) (4.6.1.1)
   ATP(4-) → 3',5'-cyclic AMP(1-) + diphosphate(3-)  (mitochondrion)
   Genes: CCE92666

256. adenosine 3'.5'-phosphate 5'-nucleotidohydrolase (3.1.4.17|3.1.4.53)
   3',5'-cyclic AMP(1-) + water → AMP(2-) + H+  (mitochondrion)
   Genes: CCE94284

257. L-Glutamate:ammonia ligase (ADP-forming) (6.3.1.2)
   ATP(4-) + L-glutamate + ammonium → ADP(3-) + L-glutamine zwitterion + H+ + hydrogenphosphate  (mitochondrion)
   Genes: CCE91202

258. (1.4.1.13|1.4.7.1|3.5.1.2|3.5.1.38|4.3.3.6|6.3.4.2|6.3.5.2|6.3.5.4|6.3.5.5)
   L-glutamine zwitterion + water → L-glutamate + ammonium  (mitochondrion)
   Genes: CCE91753

259. L-2-aminoadipate:2-oxoglutarate aminotransferase (2.6.1.39)
   2-oxoadipate(2-) + L-glutamate ⇌ L-2-aminoadipate(1-) + 2-oxoglutarate  (mitochondrion)
   Genes: CCE92163

260. 3-Hydroxy-L-kynurenine:2-oxoglutarate aminotransferase (2.6.1.7) (?)
   2-oxoadipate(2-) + 3-hydroxy-L-kynurenine ⇌ 4-(2-amino-3-hydroxyphenyl)-2,4-dioxobutanoate + L-2-aminoadipate(1-)  (mitochondrion)
   Genes: CCE91774

261. 3-Hydroxy-L-kynurenine:2-oxoglutarate aminotransferase (2.6.1.7)
   2-oxoglutarate + 3-hydroxy-L-kynurenine ⇌ 4-(2-amino-3-hydroxyphenyl)-2,4-dioxobutanoate + L-glutamate  (mitochondrion)
   Genes: CCE91774

262. L-glutamate 1-carboxy-lyase (4-aminobutanoate-forming) (4.1.1.15)
   L-glutamate → 4-aminobutanoate + carbon dioxide  (mitochondrion)
   Genes: CCE93688

263. L-Ornithine:2-oxo-acid aminotransferase (2.6.1.13)
   2-oxoglutarate + L-ornithinium(1+) → L-glutamic 5-semialdehyde zwitterion + L-glutamate  (mitochondrion)
   Genes: CCE89583 or CCE89526

264. chorismate:L-glutamine aminotransferase (2.6.1.85)
   chorismate(2-) + L-glutamine zwitterion → 4-amino-4-deoxychorismate(1-) + L-glutamate  (mitochondrion)
   Genes: CCE90091

265. chorismate:L-glutamine aminotransferase (second step) (2.6.1.85)
   4-amino-4-deoxychorismate(1-) + water → chorismate(2-) + ammonium  (mitochondrion)
   Genes: CCE90091

266. UTP:L-glutamine amido-ligase (ADP-forming) (6.3.4.2)_0_1_0_0_0
   ATP(4-) + L-glutamine zwitterion + water + UTP(4-) → ADP(3-) + CTP(4-) + L-glutamate + 2 H+ + hydrogenphosphate  (mitochondrion)
   Genes: CCE91228

267. HCO3-:L-glutamine amido-ligase (ADP-forming. carbamate-phosphorylating) (6.3.5.5)_0_1_1_0_0
   2 ATP(4-) + L-glutamine zwitterion + water + hydrogencarbonate → carbamoyl phosphate(2-) + 2 ADP(3-) + L-glutamate + 2 H+ + hydrogenphosphate  (mitochondrion)
   Genes: CCE93964

268. carbamoyl-phosphate:L-aspartate carbamoyltransferase (2.1.3.2)_0_1_0_0_0
   carbamoyl phosphate(2-) + L-aspartate → N-carbamoyl-L-aspartate(2-) + H+ + hydrogenphosphate  (mitochondrion)
   Genes: CCE93964

269. (S)-dihydroorotate amidohydrolase (3.5.2.3)_0_1_0_0_0
   N-carbamoyl-L-aspartate(2-) + H+ ⇌ (S)-dihydroorotate + water  (mitochondrion)
   Genes: CCE93998

270. (S)-dihydroorotate:quinone oxidoreductase (1.3.98.1)_0_1_0_0_0
   (S)-dihydroorotate + fumarate(2-) → orotate + succinate(2-)  (mitochondrion)
   Genes: CCE94027

271. dihydroorotate dehydrogenase, molecular oxygen can replace fumarate (1.3.98.1)_0_1_0_0_0
   (S)-dihydroorotate + dioxygen → hydrogen peroxide + orotate  (mitochondrion)
   Genes: CCE94027

272. Carbamoyl-phosphate:L-ornithine carbamoyltransferase (2.1.3.3)_0_0_1_0_0
   carbamoyl phosphate(2-) + L-ornithinium(1+) → L-citrulline zwitterion + H+ + hydrogenphosphate  (mitochondrion)
   Genes: CCE91731

273. L-Citrulline N5-carbamoyldihydrolase (3.5.1.20)_0_0_1_0_0
   L-citrulline zwitterion + water + 2 H+ → carbon dioxide + ammonium + L-ornithinium(1+)  (mitochondrion)

274. Formate:tetrahydrofolate ligase (ADP-forming) (6.3.4.3)
   ATP(4-) + formate + (6S)-5,6,7,8-tetrahydrofolate → 10-formyltetrahydrofolate(2-) + ADP(3-) + hydrogenphosphate  (mitochondrion)
   Genes: CCE92738 or CCE93018

275. ATP:D-ribose-5-phosphate diphosphotransferase (2.7.6.1)_0_1_0_0_0
   ATP(4-) + aldehydo-D-ribose 5-phosphate(2-) → AMP(2-) + H+ + 5-O-phosphonato-alpha-D-ribofuranosyl diphosphate(5-)  (mitochondrion)
   Genes: CCE92041

276. dUTP nucleotidohydrolase (3.6.1.9|3.6.1.19|3.6.1.23)
   dUTP(4-) + water → dUMP(2-) + H+ + diphosphate(3-)  (mitochondrion)
   Genes: CCE92015 or CCE90206

277. (3.1.3.-)
   water + alpha-D-mannose 1-phosphate(2-) → D-mannose + hydrogenphosphate  (cytosol)

278. ITP:D-mannose 6-phosphotransferase (2.7.1.1)
   ITP(4-) + D-mannose → H+ + IDP(3-) + alpha-D-mannose 6-phosphate(2-)  (cytosol)
   Genes: CCE91559 or CCE92233

279. phosphatidylinositol 3.5-bisphosphate 5-phosphatase (3.1.3.-)
   water + 1-phosphatidyl-1D-myo-inositol 3,5-bisphosphate(5-) → hydrogenphosphate + 1-phosphatidyl-1D-myo-inositol 3-phosphate(3-)  (cytosol)

280. phosphatidyl-myo-inositol-4-phosphate 4-phosphohydrolase (3.1.3.-)
   water + 1-phosphatidyl-1D-myo-inositol 4-phosphate(3-) → hydrogenphosphate + 1-phosphatidyl-1D-myo-inositol(1-)  (cytosol)

281. 1-phosphatidyl-1D-myo-inositol 1 gram (monounsaturated)
   H+ + 1-phosphatidyl-1D-myo-inositol(1-) → 0.8214 1-phosphatidyl-1D-myo-inositol 1 gram (monounsaturated)  (cytosol)

282. 1-acyl-sn-glycerol 3-phosphate phosphohydrolase (3.1.3.2|3.1.3.106)
   1-acyl-sn-glycerol 3-phosphate + water → 1-acylglycerol + hydrogenphosphate  (cytosol)
   Genes: CCE93372 or CCE92831

283. artificial
   2-monoglyceride ⇌ 1-acylglycerol  (cytosol)

284. (3.1.3.4)
   water + phosphatidate → 1,2-diacyl-sn-glycerol + hydrogenphosphate  (cytosol)
   Genes: CCE93642

285. triacylglycerol lipase (3.1.1.3)
   1,2-diacyl-sn-glycerol + water → 2-monoglyceride + fatty acid  (cytosol)
   Genes: CCE90361

286. (3.1.3.4|3.1.3.-)
   sphingosine 1-phosphate(1-) + water → sphingosine(1+) + hydrogenphosphate  (cytosol)
   Genes: CCE93642

287. uracil phosphoribosyltransferas (3.2.2.-)
   water + UMP(2-) → aldehydo-D-ribose 5-phosphate(2-) + uracil  (cytosol)

288. (3.1.3.-)
   water + aldehydo-D-ribose 5-phosphate(2-) → hydrogenphosphate + D-ribose  (cytosol)

289. adenosine-3'.5'-bisphosphate 3'-phosphohydrolase (3.1.3.7)
   water + adenosine 3',5'-bismonophosphate(4-) → AMP(2-) + hydrogenphosphate  (cytosol)
   Genes: CCE92049

290. pseudouridine-5'-phosphate phosphohydrolase (3.1.3.96)
   pseudouridine 5'-phosphate(2-) + water → pseudouridine + hydrogenphosphate  (cytosol)
   Genes: CCE89652

291. (3.6.1.17|3.6.1.40.5), EC 3.6.1.61
   P(1),P(4)-bis(5'-adenosyl) tetraphosphate(4-) + water → AMP(2-) + ATP(4-) + 2 H+  (cytosol)
   Genes: CCE92015 or CCE90206

292. (S)-2-amino-6-oxohexanoate:NADP+ oxidoreductase (ATP-forming) (1.2.1.95)
   L-2-aminoadipate(1-) + ATP(4-) + H+ + NADPH(4-) → L-2-aminoadipate 6-semialdehyde + AMP(2-) + NADP(3-) + diphosphate(3-)  (cytosol)
   Genes: CCE91400

293. purine-nucleoside phosphorylase (2.4.2.1)
   5'-deoxyadenosine + ATP(4-) + water + H+ → ADP(3-) + adenine + D-5-deoxyribose 1-phosphate  (cytosol)
   Genes: CCE91098

294. NoEC
   D-5-deoxyribose 1-phosphate ⇌ D-5-deoxyribulose 1-phosphate  (cytosol)

295. NoEC
   D-5-deoxyribulose 1-phosphate ⇌ glycerone phosphate + acetaldehyde + 2 H+  (cytosol)

296. (2.1.2.-) 0 0 0 0 1
   ATP(4-) + formate + N(1)-(5-phospho-D-ribosyl)glycinamide(1-) → ADP(3-) + N(2)-formyl-N(1)-(5-phospho-D-ribosyl)glycinamide(2-) + H+ + hydrogenphosphate  (cytosol)

297. (3.6.1.5|3.6.5.1|3.6.5.2|3.6.5.3|3.6.5.4|3.6.5.5|3.6.5.6)
   GTP(4-) + water → GDP(3-) + H+ + hydrogenphosphate  (cytosol)
   Genes: CCE92654

298. (3.6.1.52)
   water + 1,5-bis(diphospho)-1D-myo-inositol 2,3,4,6-tetrakisphosphate(13-) → 2 H+ + hydrogenphosphate + 1-diphospho-1D-myo-inositol 2,3,4,5,6-pentakisphosphate(13-)  (cytosol)
   Genes: CCE93779

299. Apyrase(3.6.1.5)
   GTP(4-) + 2 water → GMP(2-) + 2 H+ + 2 hydrogenphosphate  (cytosol)
   Genes: CCE94171

300. (2R,3S)-3-isopropylmalate hydro-lyase (2-isopropylmaleate-forming) (4.2.1.33)
   2-isopropylmaleate(2-) + water ⇌ 3-carboxy-2-hydroxy-4-methylpentanoate  (cytosol)
   Genes: CCE93050

301. (5.4.99.28)
   2,5-diamino-6-(1-D-ribitylamino)pyrimidin-4(3H)-one 5'-phosphate(2-) + water + H+ → 5-amino-6-(5-phosphoribitylamino)uracil(2-) + ammonium  (cytosol)
   Genes: CCE92052

302. (3.1.3.-)
   5-amino-6-(5-phosphoribitylamino)uracil(2-) + water → 5-amino-6-(D-ribitylamino)uracil + hydrogenphosphate  (cytosol)

303. acyl-CoA hydrolase (3.1.2.2|3.1.2.20)
   water + (9Z,12Z,15Z)-alpha-linolenoyl-CoA → coenzyme A(4-) + 3 H+ + (9Z,12Z,15Z)-alpha-linolenate  (cytosol)
   Genes: CCE92739

304. artificial
   4.9208 Chitin monomer → chitin 1 g  (cytosol)

305. artificial
   0.954 dATP(4-) + 0.636 dCTP(4-) + 0.636 dGTP(4-) + 0.954 dTTP(4-) + water + 3.179 H+ → DNA 1 g + 3.179 diphosphate(3-)  (cytosol)

306. artificial
   6.1736 (1->3)-beta-D-glucan → (1->3)-beta-D-glucan 1 g  (cytosol)

307. artificial
   1.1252 Ala-tRNA(Ala) + 0.3941 Arg-tRNA(Arg) + 0.2494 Asn-tRNA(Asn) + 0.7296 Asp-tRNA(Asp) + 0.0162 Cys-tRNA(Cys) + 0.2585 Gln-tRNA(Gln) + 0.7402 Glu-tRNA(Glu) + 0.7122 Gly-tRNA(Gly) + 18.0785 GTP(4-) + 19.0785 water + 0.1626 His-tRNA(His) + 0.4726 Ile-tRNA(Ile) + 0.7269 Leu-tRNA(Leu) + 0.7019 Lys-tRNA(Lys) + 0.1243 Met-tRNA(Met) + 0.3284 Phe-tRNA(Phe) + 0.4039 Pro-tRNA(Pro) + 0.4547 Ser-tRNA(Ser) + 0.4694 Thr-tRNA(Thr) + 0.0697 Trp-tRNA(Trp) + 0.2502 Tyr-tRNA(Tyr) + 0.649 Val-tRNA(Val) → 18.0785 GDP(3-) + 26.7439 H+ + 18.0785 hydrogenphosphate + protein + 1.1252 TRNA(Ala) + 0.3941 TRNA(Arg) + 0.2494 TRNA(Asn) + 0.7296 TRNA(Asp) + 0.0162 TRNA(Cys) + 0.2585 TRNA(Gln) + 0.7402 tRNA(Glu) + 0.7122 TRNA(Gly) + 0.1626 TRNA(His) + 0.4726 TRNA(Ile) + 0.7269 TRNA(Leu) + 0.7019 TRNA(Lys) + 0.1243 TRNA(Met) + 0.3284 TRNA(Phe) + 0.4039 TRNA(Pro) + 0.4547 TRNA(Ser) + 0.4694 TRNA(Thr) + 0.0697 TRNA(Trp) + 0.2502 TRNA(Tyr) + 0.649 TRNA(Val)  (cytosol)

308. artificial
   2.52112 ergosterol → ergosterol 1 g  (endoplasmic reticulum)

309. artificial
   0.96 ergosterol 1 g + 0.04 zymosterol → sterol  (endoplasmic reticulum)

310. artificial
   2.59985 zymosterol → zymosterol  (endoplasmic reticulum)

311. artificial 1 1 0 1 1
   0.96 cholesterol 1g + 0.04 zymosterol → sterol  (endoplasmic reticulum)

312. artificial
   2.9211 alpha,alpha-trehalose → Trehalose 1 g  (cytosol)

313. Phosphatidate 1 g (monounsaturated) transport
   2 H+ + phosphatidate → 0.6582 phosphatidate 1 g (monounsaturated)  (cytosol)

314. Phosphocholine 1 g (monounsaturated) transport
   1,2-diacyl-sn-glycero-3-phosphocholine → 0.7454 Phosphocholine 1 g (monounsaturated)  (cytosol)

315. phosphatidylethanolamine zwitterion transport
   phosphatidylethanolamine zwitterion → 0.7033 phosphatidylethanolamine 1 g (monounsaturated)  (cytosol)

316. 3-sn-phosphatidyl-L-serine(1-) transport
   H+ + 3-sn-phosphatidyl-L-serine(1-) → 0.7463 phosphoserine 1 g (monounsaturated)  (cytosol)

317. spontaneous
   3-carboxy-4-methyl-2-oxopentanoate + H+ → 4-methyl-2-oxopentanoate + carbon dioxide  (cytosol)

318. (R)-2.3-dihydroxy-3-methylbutanoate:NADP+ oxidoreductase (isomerizing) (1.1.1.86|1.1.1.383)
   (S)-2-acetolactate + NADPH(4-) → (R)-2,3-dihydroxy-3-methylbutanoate + NADP(3-)  (cytosol)
   Genes: CCE89636

319. (R)-2.3-Dihydroxy-3-methylbutanoate hydro-lyase (4.2.1.9)
   (R)-2,3-dihydroxy-3-methylbutanoate → 3-methyl-2-oxobutanoate + water  (cytosol)
   Genes: CCE92734

320. 5.10-Methylenetetrahydrofolate:3-methyl-2-oxobutanoate hydroxymethyltransferase (2.1.2.11)
   3-methyl-2-oxobutanoate + water + (6R)-5,10-methylenetetrahydrofolate(2-) → 2-dehydropantoate + (6S)-5,6,7,8-tetrahydrofolate  (cytosol)
   Genes: CCE90952 or CCE91791

321. ferrocytochrome-c:hydrogen-peroxide oxidoreductase (1.11.1.5)
   2 ferrocytochrome c + hydrogen peroxide → 2 ferricytochrome c + 2 water  (cytosol)
   Genes: CCE90131 or CCE91248

322. (S)-lactate:oxygen 2-oxidoreductase (decarboxylating) (1.13.12.4)
   (S)-lactate + dioxygen → acetate + carbon dioxide + water  (peroxisome)
   Genes: CCE90133

323. Acetate:CoA ligase (AMP-forming) (6.2.1.1)
   acetate + ATP(4-) + coenzyme A(4-) → acetyl-CoA(4-) + AMP(2-) + diphosphate(3-)  (peroxisome)
   Genes: CCE94295

324. Acetyl-CoA:carnitine O-acetyltransferase (2.3.1.7)
   acetyl-CoA(4-) + L-carnitine ⇌ O-acetyl-L-carnitine + coenzyme A(4-)  (peroxisome)
   Genes: CCE93920

325. medium-chain acyl-CoA ligase (6.2.1.1|6.2.1.2)
   ATP(4-) + coenzyme A(4-) + hexanoate → AMP(2-) + hexanoyl-CoA(4-) + diphosphate(3-)  (peroxisome)
   Genes: CCE94295

326. acyl-CoA oxidase (1.3.3.6)
   hexanoyl-CoA(4-) + dioxygen → (2E)-hexenoyl-CoA + hydrogen peroxide  (peroxisome)
   Genes: CCE92166

327. long-chain-fatty-acid:CoA ligase (AMP-forming) (6.2.1.3)
   ATP(4-) + coenzyme A(4-) + (9Z,12Z,15Z)-alpha-linolenate + 2 H+ → AMP(2-) + (9Z,12Z,15Z)-alpha-linolenoyl-CoA + diphosphate(3-)  (peroxisome)
   Genes: CCE94138

328. acyl-CoA oxidase (1.3.3.6)
   dioxygen + (9Z,12Z,15Z)-alpha-linolenoyl-CoA → (2E,9Z,12Z,15Z)-alpha-linolenoyl-CoA + hydrogen peroxide  (peroxisome)
   Genes: CCE92166

329. long-chain-fatty-acid:CoA ligase (AMP-forming) (6.2.1.3)
   ATP(4-) + coenzyme A(4-) + (9Z,12Z)-linoleate → AMP(2-) + (9Z,12Z)-linoleoyl-CoA + diphosphate(3-)  (peroxisome)
   Genes: CCE94138

330. acyl-CoA oxidase (1.3.3.6)
   dioxygen + (9Z,12Z)-linoleoyl-CoA → (2E,9Z,12Z)-linoleoyl-CoA + hydrogen peroxide + 2 H+  (peroxisome)
   Genes: CCE92166

331. long-chain-fatty-acid:CoA ligase (AMP-forming) (6.2.1.3)
   ATP(4-) + coenzyme A(4-) + (9Z)-oleate → AMP(2-) + (9Z)-oleoyl-CoA + diphosphate(3-) + H+  (peroxisome)
   Genes: CCE94138

332. acyl-CoA oxidase (1.3.3.6)
   dioxygen + (9Z)-oleoyl-CoA → (2E,9Z)-octadecadienoyl-CoA + hydrogen peroxide + 2 H+  (peroxisome)
   Genes: CCE92166

333. long-chain-fatty-acid:CoA ligase (AMP-forming) (6.2.1.3)
   ATP(4-) + coenzyme A(4-) + tridecanoate → AMP(2-) + diphosphate(3-) + tridecanoyl-CoA  (peroxisome)
   Genes: CCE94138

334. acyl-CoA hydrolase (3.1.2.2|3.1.2.20)
   tridecanoyl-CoA + water → tridecanoate + coenzyme A(4-) + H+  (peroxisome)
   Genes: CCE92739

335. long-chain-fatty-acid---CoA ligase (6.2.1.3)
   ATP(4-) + coenzyme A(4-) + palmitate → AMP(2-) + palmitoyl-CoA(4-) + diphosphate(3-)  (peroxisome)
   Genes: CCE94138

336. acyl-CoA oxidase (1.3.3.6)
   dioxygen + palmitoyl-CoA(4-) → hydrogen peroxide + (2E)-hexadecenoyl-CoA  (peroxisome)
   Genes: CCE92166

337. long-chain-fatty-acid---CoA ligase (6.2.1.3)
   ATP(4-) + coenzyme A(4-) + (9Z)-hexadecenoate → AMP(2-) + (9Z)-palmitoleoyl-CoA + diphosphate(3-)  (peroxisome)
   Genes: CCE94138

338. acyl-CoA oxidase (1.3.3.6)
   (9Z)-palmitoleoyl-CoA + dioxygen → (2E,9Z)-hexadecadienoyl-CoA + hydrogen peroxide + 2 H+  (peroxisome)
   Genes: CCE92166

339. long-chain-fatty-acid---CoA ligase (6.2.1.3)
   ATP(4-) + coenzyme A(4-) + H+ + stearate → AMP(2-) + diphosphate(3-) + stearoyl-CoA(4-)  (peroxisome)
   Genes: CCE94138

340. acyl-CoA oxidase (1.3.3.6)
   dioxygen + stearoyl-CoA(4-) → hydrogen peroxide + (2E)-octadecenoyl-CoA  (peroxisome)
   Genes: CCE92166

341. stearoyl-CoA hydrolase (3.1.2.2|3.1.2.20)
   water + stearoyl-CoA(4-) → coenzyme A(4-) + 2 H+ + stearate  (peroxisome)
   Genes: CCE92739

342. long-chain-fatty-acid:CoA ligase (AMP-forming) (6.2.1.3)
   (9Z)-myristoleate + ATP(4-) + coenzyme A(4-) → AMP(2-) + (9Z)-tetradecenoyl-CoA + diphosphate(3-)  (peroxisome)
   Genes: CCE94138

343. acyl-CoA oxidase (1.3.3.6)
   (9Z)-tetradecenoyl-CoA + dioxygen → (2E,9Z)-tetradecadienoyl-CoA + hydrogen peroxide + 2 H+  (peroxisome)
   Genes: CCE92166

344. long-chain-fatty-acid:CoA ligase (AMP-forming) (6.2.1.3)
   (10E)-heptadecenoate + ATP(4-) + coenzyme A(4-) → (10E)-heptadecenoyl-CoA + AMP(2-) + diphosphate(3-)  (peroxisome)
   Genes: CCE94138

345. acyl-CoA oxidase (1.3.3.6)
   (10E)-heptadecenoyl-CoA + dioxygen → (2E,10E)-heptadecadienoyl-CoA + hydrogen peroxide  (peroxisome)
   Genes: CCE92166

346. long-chain-fatty-acid:CoA ligase (AMP-forming) (6.2.1.3)
   (10Z)-heptadecenoate + ATP(4-) + coenzyme A(4-) → (10Z)-heptadecenoyl-CoA + AMP(2-) + diphosphate(3-)  (peroxisome)
   Genes: CCE94138

347. acyl-CoA oxidase (1.3.3.6)
   (10Z)-heptadecenoyl-CoA + dioxygen → (2E,10Z)-heptadecadienoyl-CoA + hydrogen peroxide  (peroxisome)
   Genes: CCE92166

348. long-chain-fatty-acid---CoA ligase (6.2.1.3)
   heptadecanoate + ATP(4-) + coenzyme A(4-) → AMP(2-) + heptadecanoyl-CoA + diphosphate(3-)  (peroxisome)
   Genes: CCE94138

349. acyl-CoA oxidase (1.3.3.6)
   heptadecanoyl-CoA + dioxygen → (2E)-heptadecenoyl-CoA + hydrogen peroxide  (peroxisome)
   Genes: CCE92166

350. long-chain-fatty-acid---CoA ligase (6.2.1.3)
   arachidate + ATP(4-) + coenzyme A(4-) → AMP(2-) + icosanoyl-CoA(4-) + diphosphate(3-)  (peroxisome)
   Genes: CCE94138

351. acyl-CoA oxidase (1.3.3.6)
   icosanoyl-CoA(4-) + dioxygen → (2E)-icosenoyl-CoA + hydrogen peroxide  (peroxisome)
   Genes: CCE92166

352. long-chain-fatty-acid---CoA ligase (6.2.1.3)
   behenate + ATP(4-) + coenzyme A(4-) → AMP(2-) + behenoyl-CoA(4-) + diphosphate(3-)  (peroxisome)
   Genes: CCE94138

353. acyl-CoA oxidase (1.3.3.6)
   behenoyl-CoA(4-) + dioxygen → (2E)-docosenoyl-CoA + hydrogen peroxide  (peroxisome)
   Genes: CCE92166

354. long-chain-fatty-acid---CoA ligase (6.2.1.3)
   cerotate + ATP(4-) + coenzyme A(4-) → AMP(2-) + hexacosanoyl-CoA + diphosphate(3-)  (peroxisome)
   Genes: CCE94138

355. acyl-CoA oxidase (1.3.3.6)
   hexacosanoyl-CoA + dioxygen → (2E)-hexacosenoyl-CoA + hydrogen peroxide  (peroxisome)
   Genes: CCE92166

356. (2.3.1.7)
   L-carnitine + propionyl-CoA(4-) ⇌ O-propanoylcarnitine + coenzyme A(4-)  (peroxisome)
   Genes: CCE93920

357. acyl-CoA oxidase (1.3.3.6)
   dioxygen + tridecanoyl-CoA → (2E)-tridecenoyl-CoA + hydrogen peroxide + 2 H+  (peroxisome)
   Genes: CCE92166

358. ergosterol:NADP+ Delta24(24(1))-oxidoreductase (1.3.1.71)
   ergosta-5,7,22,24(28)-tetraen-3beta-ol + H+ + NADPH(4-) → ergosterol + NADP(3-)  (cytosol)
   Genes: CCE91694

359. protoporphyrinogen-IX:oxygen oxidoreductase (1.3.3.4)
   3 dioxygen + protoporphyrinogen(2-) → protoporphyrin(2-) + 3 hydrogen peroxide  (cytosol)
   Genes: CCE94140

360. protoheme ferro-lyase (protoporphyrin-forming) (4.99.1.1)
   iron(2+) + protoporphyrin(2-) → 2 H+ + ferroheme b  (cytosol)
   Genes: CCE93771

361. (2.5.1.-)
   ferroheme b + 2-trans,6-trans-farnesyl diphosphate(3-) + water + 2 H+ → heme O + diphosphate(3-)  (cytosol)

362. succinyl-CoA:glycine C-succinyltransferase (decarboxylating) (2.3.1.37)
   glycine zwitterion + succinyl-CoA → 5-amino-4-oxopentanoate + carbon dioxide + coenzyme A(4-)  (cytosol)
   Genes: CCE90311

363. squalene synthase (2.5.1.21)
   2 2-trans,6-trans-farnesyl diphosphate(3-) + H+ + NADPH(4-) → NADP(3-) + 2 diphosphate(3-) + squalene  (cytosol)
   Genes: CCE90155

364. squalene.NADPH-hemoprotein:oxygen oxidoreductase (2.3-epoxidizing) (1.14.14.17)
   squalene + H+ + NADPH(4-) + dioxygen → (S)-2,3-epoxysqualene + water + NADP(3-)  (cytosol)
   Genes: CCE89689

365. (S)-2.3-Epoxysqualene mutase (cyclizing. lanosterol-forming) (5.4.99.7)
   (S)-2,3-epoxysqualene → lanosterol  (cytosol)
   Genes: CCE92519

366. (1.14.13.70)
   2 H+ + lanosterol + 3 NADPH(4-) + 3 dioxygen → 4,4-dimethyl-5alpha-cholesta-8,14,24-trien-3beta-ol + formate + 4 water + 3 NADP(3-)  (cytosol)
   Genes: CCE89787

367. 4.4-dimethyl-5a-cholesta-8.24-dien-3b-ol:NADP+ D14-oxidoreductase (1.3.1.70)
   4,4-dimethyl-5alpha-cholesta-8,14,24-trien-3beta-ol + H+ + NADPH(4-) → 14-demethyllanosterol + NADP(3-)  (cytosol)
   Genes: CCE92127

368. (2E.6E)-farnesyl-diphosphate:isopentenyl-diphosphate farnesyltranstransferase (adding 3 isopentenyl units) (2.5.1.83)
   2-trans,6-trans-farnesyl diphosphate(3-) + 3 isopentenyl diphosphate → all-trans-hexaprenyl diphosphate + 3 diphosphate(3-)  (mitochondrion)
   Genes: CCE92004

369. L-tyrosine:2-oxoglutarate aminotransferase (2.6.1.1|2.6.1.5|2.6.1.9|2.6.1.57)
   3-(4-hydroxyphenyl)pyruvate + L-glutamate ⇌ 2-oxoglutarate + L-tyrosine zwitterion  (peroxisome)
   Genes: CCE89583 or CCE89526

370. L-Phenylalanine:2-oxoglutarate aminotransferase (2.6.1.1|2.6.1.5|2.6.1.9|2.6.1.57)
   L-glutamate + keto-phenylpyruvate ⇌ 2-oxoglutarate + L-phenylalanine zwitterion  (peroxisome)
   Genes: CCE89583 or CCE89526

371. L-phenylalanine:pyruvate aminotransferase (2.6.1.58)
   L-phenylalanine zwitterion + pyruvate ⇌ L-alanine zwitterion + keto-phenylpyruvate  (peroxisome)
   Genes: CCE92163

372. L-tyrosine:pyruvate aminotransferase (2.6.1.58)
   3-(4-hydroxyphenyl)pyruvate + L-alanine zwitterion ⇌ pyruvate + L-tyrosine zwitterion  (peroxisome)
   Genes: CCE92163

373. sterol estarase (3.1.1.13)
   episterol ester + water → 9xi-episterol + fatty acid  (cytosol)
   Genes: CCE90361

374. sterol estarase (3.1.1.13)
   ergosterol ester + water → ergosterol + fatty acid  (cytosol)
   Genes: CCE90361

375. sterol estarase (3.1.1.13)
   fecosterol ester + water → fatty acid + fecosterol  (cytosol)
   Genes: CCE90361

376. sterol estarase (3.1.1.13)
   water + lanosterol ester → fatty acid + lanosterol  (cytosol)
   Genes: CCE90361

377. cholesterol ester acylhydrolase (3.1.1.13)
   cholesterol ester + water → fatty acid + cholesterol  (cytosol)
   Genes: CCE90361

378. sterol estarase (3.1.1.13)
   water + zymosterol ester → fatty acid + zymosterol  (cytosol)
   Genes: CCE90361

379. isocitrate glyoxylate-lyase (succinate-forming) (4.1.3.1)
   isocitric acid → glyoxylate + succinate(2-)  (mitochondrion)
   Genes: CCE94056 or CCE91021

380. (S)-3-hydroxy-3-methylglutaryl-CoA acetoacetate-lyase (acetyl-CoA-forming) (4.1.3.4)
   (S)-3-hydroxy-3-methylglutaryl-CoA → acetoacetate + acetyl-CoA(4-)  (cytosol)
   Genes: CCE93394

381. L-serine ammonia-lyase (4.3.1.17|4.3.1.19)
   L-serine zwitterion → ammonium + pyruvate  (cytosol)
   Genes: CCE92238

382. L-threonine ammonia-lyase (4.3.1.17|4.3.1.19)
   L-threonine zwitterion → 2-oxobutanoate + ammonium  (cytosol)
   Genes: CCE92238

383. (5.3.3.5)
   fecosterol → 9xi-episterol  (endoplasmic reticulum)

384. episterol,ferrocytochrome b5:oxygen oxidoreductase 5,6-dehydrogenating (1.14.19.20)
   9xi-episterol + 2 ferrocytochrome b5 + 2 H+ + dioxygen → 5,7,24(28)-ergostatrienol + 2 ferricytochrome b5 + 2 water  (endoplasmic reticulum)
   Genes: CCE90956

385. ergosta-5,7,24(28)-trien-3beta-ol,NADPH:oxygen oxidoreductase (22,23-dehydrogenating) (1.14.19.41)
   5,7,24(28)-ergostatrienol + H+ + NADPH(4-) + dioxygen ⇌ ergosta-5,7,22,24(28)-tetraen-3beta-ol + 2 water + NADP(3-)  (endoplasmic reticulum)
   Genes: CCE90780

386. sterol-4alpha-carboxylate 3-dehydrogenase (decarboxylating) (1.1.1.170)
   NADP(3-) + 4alpha-carboxy-5alpha-cholesta-8,24-dien-3beta-ol → carbon dioxide + NADPH(4-) + zymosterone + H+  (endoplasmic reticulum)
   Genes: CCE93030

387. C3-sterol dehydrogenase (1.1.1.170)
   4alpha-formyl-4beta-methyl-5alpha-cholesta-8,24-dien-3beta-ol + NADPH(4-) + dioxygen → 4beta-methylzymosterol-4alpha-carboxylate + water + NADP(3-)  (endoplasmic reticulum)
   Genes: CCE93030

388. (1.14.13.70)
   2 H+ + lanosterol + 3 NADPH(4-) + 3 dioxygen → 4,4-dimethyl-5alpha-cholesta-8,14,24-trien-3beta-ol + formate + 4 water + 3 NADP(3-)  (endoplasmic reticulum)
   Genes: CCE89787

389. formate:NAD+ oxidoreductase (1.2.1.2|1.17.1.9)
   formate + NAD(1-) → carbon dioxide + NADH(2-)  (endoplasmic reticulum)
   Genes: CCE90952 or CCE91791

390. alcohol dehydrogenase (1.1.1.-)
   4-hydroxybenzaldehyde + NADH(2-) + H+ → 4-hydroxybenzyl alcohol + NAD(1-)  (endoplasmic reticulum)

391. (1.2.3.-)
   4-hydroxybenzyl alcohol + dioxygen → 4-hydroxybenzaldehyde + hydrogen peroxide  (endoplasmic reticulum)

392. 4-Hydroxyphenylacetaldehyde:NAD+ oxidoreductase (1.2.1.5|1.2.1.29|1.2.1.53)
   (4-hydroxyphenyl)acetaldehyde + water + NAD(1-) → (4-hydroxyphenyl)acetate + 2 H+ + NADH(2-)  (endoplasmic reticulum)
   Genes: CCE89546 or CCE94304 or CCE94042

393. 4-Hydroxyphenylacetaldehyde:NADP+ oxidoreductase (1.2.1.5)
   (4-hydroxyphenyl)acetate + 2 H+ + NADPH(4-) → (4-hydroxyphenyl)acetaldehyde + water + NADP(3-)  (endoplasmic reticulum)
   Genes: CCE89546 or CCE94304 or CCE94042

394. NADH:ferricytochrome-b5 oxidoreductase (1.6.2.2)
   2 ferricytochrome b5 + NADH(2-) ⇌ 2 ferrocytochrome b5 + H+ + NAD(1-)  (endoplasmic reticulum)
   Genes: CCE92614 or CCE90160

395. Phenylacetaldehyde:NAD+ oxidoreductase (1.2.1.5|1.2.1.39)
   water + NAD(1-) + phenylacetaldehyde → 2 H+ + NADH(2-) + phenylacetate  (endoplasmic reticulum)
   Genes: CCE89546 or CCE94304 or CCE94042

396. Aldehyde:NADP+ oxidoreductase (1.2.1.5)
   2 H+ + NADPH(4-) + phenylacetate → water + NADP(3-) + phenylacetaldehyde  (endoplasmic reticulum)
   Genes: CCE89546 or CCE94304 or CCE94042

397. 4alpha-methylsterol monooxygenase (1.14.18.9|1.14.13.72)
   4alpha-formyl-5alpha-cholesta-8,24-dien-3beta-ol + NADPH(4-) + dioxygen + H+ → water + NADP(3-) + 4alpha-carboxy-5alpha-cholesta-8,24-dien-3beta-ol  (endoplasmic reticulum)
   Genes: CCE92411 or CCE92384

398. NADPH:ferricytochrome oxidoreductase (1.6.2.4)
   ferricytochrome c + 2 NADPH(4-) → ferrocytochrome c + H+ + 2 NADP(3-)  (endoplasmic reticulum)
   Genes: CCE92578

399. ferrocytochrome-c:hydrogen-peroxide oxidoreductase (1.11.1.5)
   2 ferrocytochrome c + hydrogen peroxide → 2 ferricytochrome c + 2 water  (endoplasmic reticulum)
   Genes: CCE90131 or CCE91248

400. alcohol dehydrogenase (1.1.1.-)_0_0_0_1_1
   veratraldehyde + NADPH(4-) + H+ → veratryl alcohol + NADP(3-)  (endoplasmic reticulum)

401. (1.2.3.-) 0 0 0 1 1
   veratryl alcohol + dioxygen → veratraldehyde + hydrogen peroxide  (endoplasmic reticulum)

402. enoyl-[acyl-carrier-protein] reductase (NADPH) (1.3.1.10|1.3.1.39|1.3.1.104)
   (2E)-dodecenoyl-[acp] + NADPH(4-) → H+ + NADP(3-) + dodecanoyl-[acp]  (cytosol)
   Genes: CCE90361

403. acyl-CoA oxidase (1.3.3.6)
   (8E)-pentadecenoyl-CoA + dioxygen → (2E,8E)-pentadecadienoyl-CoA + hydrogen peroxide + 2 H+  (peroxisome)
   Genes: CCE92166

404. acyl-CoA oxidase (1.3.3.6)
   (8Z)-pentadecenoyl-CoA + dioxygen → (2E,8Z)-pentadecadienoyl-CoA + hydrogen peroxide  (peroxisome)
   Genes: CCE92166

405. acyl-CoA oxidase (1.3.3.6)
   (7Z)-dodecenoyl-CoA + dioxygen + 2 H+ → (2E,7Z)-dodecadienoyl-CoA + hydrogen peroxide  (peroxisome)
   Genes: CCE92166

406. acyl-CoA oxidase (1.3.3.6)
   (5Z)-decenoyl-CoA + dioxygen → (2E,5Z)-decadienoyl-CoA + hydrogen peroxide + 2 H+  (peroxisome)
   Genes: CCE92166

407. acyl-CoA oxidase (1.3.3.6)
   (4E)-undecenoyl-CoA + dioxygen → (2E,4E)-undecadienoyl-CoA + hydrogen peroxide  (peroxisome)
   Genes: CCE92166

408. acyl-CoA oxidase (1.3.3.6)
   (4Z)-undecenoyl-CoA + dioxygen → (2E,4Z)-undecadienoyl-CoA + hydrogen peroxide  (peroxisome)
   Genes: CCE92166

409. 2.4-dienoyl-CoA reductase (NADPH) (1.3.1.34)
   (2E,4Z)-undecadienoyl-CoA + NADPH(4-) + H+ → (3E)-undecenoyl-CoA + NADP(3-)  (peroxisome)
   Genes: CCE89421

410. acyl-CoA oxidase (1.3.3.6)
   (6E)-tridecenoyl-CoA + dioxygen → (2E,6E)-tridecadienoyl-CoA + hydrogen peroxide + 2 H+  (peroxisome)
   Genes: CCE92166

411. acyl-CoA oxidase (1.3.3.6)
   (6Z)-tridecenoyl-CoA + dioxygen → (2E,6Z)-tridecadienoyl-CoA + hydrogen peroxide + 2 H+  (peroxisome)
   Genes: CCE92166

412. acyl-CoA oxidase (1.3.3.6)
   tetracosanoyl-CoA + dioxygen → (2E)-tetracosenoyl-CoA + hydrogen peroxide  (peroxisome)
   Genes: CCE92166

413. acyl-CoA oxidase (1.3.3.6)
   pentanoyl-CoA(4-) + dioxygen → (2E)-pentenoyl-CoA + hydrogen peroxide  (peroxisome)
   Genes: CCE92166

414. acyl-CoA oxidase (1.3.3.6)
   heptanoyl-CoA + dioxygen → (2E)-heptenoyl-CoA + hydrogen peroxide + 2 H+  (peroxisome)
   Genes: CCE92166

415. acyl-CoA oxidase (1.3.3.6)
   nonanoyl-CoA + dioxygen → (2E)-nonenoyl-CoA + hydrogen peroxide  (peroxisome)
   Genes: CCE92166

416. acyl-CoA oxidase (1.3.3.6)
   undecanoyl-CoA + dioxygen + 2 H+ → (2E)-undecenoyl-CoA + hydrogen peroxide  (peroxisome)
   Genes: CCE92166

417. acyl-CoA oxidase (1.3.3.6)
   pentadecanoyl-CoA + dioxygen → (2E)-pentadecenoyl-CoA + hydrogen peroxide  (peroxisome)
   Genes: CCE92166

418. D-alanine:oxygen oxidoreductase (deaminating) (1.4.3.3|1.4.3.19)
   D-alanine zwitterion + water + dioxygen → hydrogen peroxide + ammonium + pyruvate  (peroxisome)
   Genes: CCE91850

419. ethanolamine N-methyltransferase (2.1.1.-)
   N-methylethanolamine + S-adenosyl-L-methionine zwitterion ⇌ N,N-dimethylethanolamine + S-adenosyl-L-homocysteine zwitterion + 2 H+  (cytosol)

420. (2.4.2.8|2.4.2.22)
   9H-xanthine + 5-O-phosphonato-alpha-D-ribofuranosyl diphosphate(5-) → diphosphate(3-) + 5'-xanthylate(2-)  (cytosol)
   Genes: CCE89687

421. dATP:D-glucosamine 6-phosphotransferase (2.7.1.1)
   D-glucosamine(1+) + dATP(4-) → dADP(3-) + alpha-D-glucosamine 6-phosphate + H+  (cytosol)
   Genes: CCE91559 or CCE92233

422. ITP:D-glucosamine 6-phosphotransferase (2.7.1.1)
   D-glucosamine(1+) + ITP(4-) → alpha-D-glucosamine 6-phosphate + H+ + IDP(3-)  (cytosol)
   Genes: CCE91559 or CCE92233

423. Alpha-glucosidase, EC 3.2.1.20
   maltotriose + water → maltose + alpha-D-glucose  (cytosol)
   Genes: CCE92237 or CCE90896

424. (3.2.1.21)
   water + maltose → 2 alpha-D-glucose  (cytosol)
   Genes: CCE92627

425. sucrose glucohydrolase (3.2.1.20|3.2.1.26|3.2.1.48|3.2.1.10)
   sucrose + water → D-fructose + alpha-D-glucose  (cytosol)
   Genes: CCE92237 or CCE90896

426. dATP:D-fructose 6-phosphotransferase (2.7.1.1)
   dATP(4-) + D-fructose → dADP(3-) + beta-D-fructofuranose 6-phosphate(2-) + H+  (cytosol)
   Genes: CCE91559 or CCE92233

427. Fructose-6-phosphate aldolase (4.1.2.13), EC 4.1.2.-
   beta-D-fructofuranose 6-phosphate(2-) ⇌ dihydroxyacetone + D-glyceraldehyde 3-phosphate(2-)  (cytosol)

428. glyceraldehyde 3-phosphate phosphatase (3.1.3.-)
   D-glyceraldehyde 3-phosphate(2-) + water → D-glyceraldehyde + hydrogenphosphate  (cytosol)

429. ITP:D-fructose 6-phosphotransferase (2.7.1.1)
   D-fructose + ITP(4-) → beta-D-fructofuranose 6-phosphate(2-) + H+ + IDP(3-)  (cytosol)
   Genes: CCE91559 or CCE92233

430. sucrose glucohydrolase (3.2.1.20|3.2.1.26|3.2.1.48|3.2.1.10)
   sucrose + water → D-fructose + alpha-D-glucose  (extracellular)
   Genes: CCE92237 or CCE90896

431. cellobiose glucosidase (3.2.1.21)
   cellobiose + water → 2 alpha-D-glucose  (cytosol)
   Genes: CCE92627

432. Acetamide amidohydrolase (3.5.1.4)
   acetamide + water → acetate + ammonium  (cytosol)
   Genes: CCE90138 or CCE90297 or CCE91908

433. artificial 1 1 0 1 1
   2.52112 cholesterol → cholesterol 1g  (endoplasmic reticulum)

434. D-Aspartate:oxygen oxidoreductase (deaminating) (1.4.3.1|1.4.3.15)
   D-aspartate zwitterion + water + dioxygen → hydrogen peroxide + ammonium + oxaloacetate(2-)  (cytosol)
   Genes: CCE90361

435. D-alanine:oxygen oxidoreductase (deaminating) (1.4.3.3|1.4.3.19)
   D-alanine zwitterion + water + dioxygen → hydrogen peroxide + ammonium + pyruvate  (cytosol)
   Genes: CCE91850

436. Acetamide amidohydrolase (3.5.1.4)
   acetamide + water → acetate + ammonium  (mitochondrion)
   Genes: CCE91908 or CCE90297 or CCE90138

437. thymidine:phosphate deoxy-D-ribosyltransferase (2.4.2.2|2.4.2.4)_0_1_1_0_0
   thymidine + hydrogenphosphate → thymine + 2-deoxy-alpha-D-ribose 1-phosphate(2-)  (mitochondrion)

438. 2-deoxy-D-ribose 1-phosphate 1.5-phosphomutase (5.4.2.7)_0_1_1_0_0
   2-deoxy-alpha-D-ribose 1-phosphate(2-) → 2-deoxy-D-ribose 5-phosphate  (mitochondrion)
   Genes: CCE90186

439. dCMP aminohydrolase (3.5.4.12)_0_1_0_0_0
   dCMP(2-) + water + H+ → dUMP(2-) + ammonium  (mitochondrion)
   Genes: CCE91382

440. D-Ribulose-5-phosphate 3-epimerase (5.1.3.1)_0_1_0_0_0
   D-ribulose 5-phosphate ⇌ D-xylulose 5-phosphate  (mitochondrion)
   Genes: CCE93975

441. D-ribose-5-phosphate aldose-ketose-isomerase (5.3.1.6)_0_1_0_0_0
   D-ribulose 5-phosphate ⇌ aldehydo-D-ribose 5-phosphate(2-)  (mitochondrion)
   Genes: CCE92953

442. proton leakage_0_0_0_1_1
   H+ (hi_m) → H+ (h_m)  (mitochondrion)

443. Electron-transferring-flavoprotein:ubiquinone oxidoreductase (1.5.5.1)
   FADH2(2-) + ubiquinone-6 ⇌ FAD(3-) + H+ + ubiquinol-6  (mitochondrion)
   Genes: CCE94277

444. long-chain acyl-CoA dehydrogenase (1.3.8.8|1.3.8.7|1.3.8.9)
   stearoyl-CoA(4-) + FAD(3-) + H+ → (2E)-octadecenoyl-CoA + FADH2(2-)  (mitochondrion)

445. alcohol dehydrogenase (1.1.1.-)
   4-hydroxybenzaldehyde + NADH(2-) + H+ → 4-hydroxybenzyl alcohol + NAD(1-)  (peroxisome)

446. (1.2.3.-)
   4-hydroxybenzyl alcohol + dioxygen → 4-hydroxybenzaldehyde + hydrogen peroxide  (peroxisome)